Pathway: Naphthalene degradation - Klebsiella pneumoniae JM45
KEGG pathway kpj00626
Organism: Klebsiella pneumoniae JM45 (Prokaryotes > Bacteria > Enterobacteria > Klebsiella)
Genes are placed on KEGG's reference pathway by orthology. The organism may not use every step.
Class: Metabolism > Xenobiotics biodegradation and metabolism

## Reactions
- 1-Hydroxymethylnaphthalene => 1-Naphthaldehyde. 1-Hydroxymethylnaphthalene + NAD+ <=> 1-Naphthaldehyde + NADH + H+ (R06917, EC 1.1.1.1). Catalysed by S-(hydroxymethyl)glutathione dehydrogenase / alcohol dehydrogenase: N559_2335; acetaldehyde dehydrogenase / alcohol dehydrogenase: N559_2080; alcohol dehydrogenase, propanol-preferring: N559_2437; alcohol dehydrogenase: N559_5073.
- (2-Naphthyl)methanol => 2-Naphthaldehyde. (2-Naphthyl)methanol + NAD+ <=> 2-Naphthaldehyde + NADH + H+ (R06927, EC 1.1.1.1). Catalysed by S-(hydroxymethyl)glutathione dehydrogenase / alcohol dehydrogenase: N559_2335; acetaldehyde dehydrogenase / alcohol dehydrogenase: N559_2080; alcohol dehydrogenase, propanol-preferring: N559_2437; alcohol dehydrogenase: N559_5073.
